Achromobacter xylosoxidans GCA_022870085.1 (cristalzucsd/Achromobacter_xylosoxidans): Cofactor and Prosthetic Group Biosynthesis (part 2 of 2)
Organism: Achromobacter xylosoxidans
190 reactions and 153 genes.
The model file names no subsystems; reactions are grouped by the subsystem or pathway that their identifiers have in BiGG, VMH, KEGG or MetaCyc, so a group may be only a fragment of its pathway.

95. GTP cyclohydrolase II (25drapp), EC 3.5.4.25
   3 H2O + GTP → 2 H+ + Diphosphate + Formate + 2,5-Diamino-6-(ribosylamino)-4-(3H)-pyrimidinone 5'-phosphate  (cytoplasm)
   Genes: G_UON40813__46__1 [UON40813.1]

96. Diaminohydroxyphosphoribosylaminopryrimidine deaminase (25drapp), EC 3.5.4.26
   H+ + H2O + 2,5-Diamino-6-(ribosylamino)-4-(3H)-pyrimidinone 5'-phosphate → 5-Amino-6-(5'-phosphoribosylamino)uracil + Ammonium  (cytoplasm)
   Genes: G_UON43771__46__1 [UON43771.1]

97. 5-amino-6-(5-phosphoribosylamino)uracil reductase, EC 1.1.1.193
   H+ + 5-Amino-6-(5'-phosphoribosylamino)uracil + Nicotinamide adenine dinucleotide phosphate - reduced → Nicotinamide adenine dinucleotide phosphate + 5-Amino-6-(5'-phosphoribitylamino)uracil  (cytoplasm)
   Genes: G_UON43771__46__1 [UON43771.1]

98. Pyrimidine phosphatase, EC 3.1.3.104, 3.1.3.-
   H2O + 5-Amino-6-(5'-phosphoribitylamino)uracil → Phosphate + 4-(1-D-Ribitylamino)-5-aminouracil  (cytoplasm)

99. 4-amino-4-deoxychorismate synthase, EC 2.6.1.85
   Chorismate + L-Glutamine → L-Glutamate + 4-amino-4-deoxychorismate  (cytoplasm)
   Genes: G_UON39624__46__1 [UON39624.1] and (G_UON39067__46__1 [UON39067.1] or G_UON39067__46__1 [UON39067.1])

100. 4-aminobenzoate synthase, EC 4.1.3.38
   4-amino-4-deoxychorismate → H+ + Pyruvate + 4-Aminobenzoate  (cytoplasm)
   Genes: G_UON39068__46__1 [UON39068.1]

101. Dihydropteroate synthase, EC 2.5.1.15
   6-hydroxymethyl-dihydropterin pyrophosphate + 4-Aminobenzoate → Diphosphate + Dihydropteroate  (cytoplasm)
   Genes: G_UON41268__46__1 [UON41268.1]

102. Dihydrofolate synthase, EC 6.3.2.12, 6.3.2.17
   ATP + L-Glutamate + Dihydropteroate → H+ + ADP + Phosphate + 7,8-Dihydrofolate  (cytoplasm)
   Genes: G_UON43406__46__1 [UON43406.1]

103. Dihydrofolate reductase, EC 1.5.1.3
   H+ + Nicotinamide adenine dinucleotide phosphate - reduced + 7,8-Dihydrofolate ⇌ 5,6,7,8-Tetrahydrofolate + Nicotinamide adenine dinucleotide phosphate  (cytoplasm)
   Genes: G_UON40741__46__1 [UON40741.1]

104. P-aminobenzoyl-glutamate hydrolase
   H2O + 4-aminobenzoyl-glutamate ⇌ L-Glutamate + 4-Aminobenzoate  (cytoplasm)
   Genes: G_UON38391__46__1 [UON38391.1]

105. Glutamyl-tRNA synthetase, EC 6.1.1.17, 6.1.1.24
   ATP + L-Glutamate + TRNA (Glu) → L-Glutamyl-tRNA(Glu) + Diphosphate + AMP  (cytoplasm)
   Genes: G_UON39353__46__1 [UON39353.1]

106. Glutamyl-tRNA reductase, EC 1.2.1.70
   H+ + L-Glutamyl-tRNA(Glu) + Nicotinamide adenine dinucleotide phosphate - reduced → L-Glutamate 1-semialdehyde + Nicotinamide adenine dinucleotide phosphate + TRNA (Glu)  (cytoplasm)
   Genes: G_UON40486__46__1 [UON40486.1]

107. Glutamate-1-semialdehyde aminotransferase, EC 5.4.3.8
   L-Glutamate 1-semialdehyde ⇌ 5-Amino-4-oxopentanoate  (cytoplasm)
   Genes: G_UON39402__46__1 [UON39402.1]

108. Porphobilinogen synthase, EC 4.2.1.24
   2 5-Amino-4-oxopentanoate → H+ + 2 H2O + Porphobilinogen  (cytoplasm)
   Genes: G_UON40072__46__1 [UON40072.1]

109. Hydroxymethylbilane synthase, EC 2.5.1.61, 4.3.1.8
   H2O + 4 Porphobilinogen → 4 Ammonium + Hydroxymethylbilane  (cytoplasm)
   Genes: G_UON38329__46__1 [UON38329.1]

110. Uroporphyrinogen-III synthase, EC 4.2.1.75
   Hydroxymethylbilane → Uroporphyrinogen III + H2O  (cytoplasm)

111. Uroporphyrinogen decarboxylase (uroporphyrinogen III), EC 4.1.1.37
   4 H+ + Uroporphyrinogen III → Coproporphyrinogen III + 4 CO2  (cytoplasm)
   Genes: G_UON39586__46__1 [UON39586.1]

112. Oxygen Independent coproporphyrinogen-III oxidase, EC 1.3.98.3, 1.3.99.22
   2 S-Adenosyl-L-methionine + Coproporphyrinogen III → 2 L-Methionine + 2 5'-Deoxyadenosine + Protoporphyrinogen IX + 2 CO2  (cytoplasm)
   Genes: G_UON38047__46__1 [UON38047.1]

113. Protoporphyrinogen oxidase (aerobic), EC 1.3.3.4
   1.5 O2 + Protoporphyrinogen IX → Protoporphyrin + 3 H2O  (cytoplasm)
   Genes: G_UON42041__46__1 [UON42041.1]

114. Protoporphyrinogen oxidase (anaerobic), EC 1.3.3.4
   3 Fumarate + Protoporphyrinogen IX → Protoporphyrin + 3 Succinate  (cytoplasm)

115. Coproporphyrinogen oxidase (O2 required), EC 1.3.3.3
   2 H+ + O2 + Coproporphyrinogen III → 2 H2O + Protoporphyrinogen IX + 2 CO2  (cytoplasm)
   Genes: G_UON38178__46__1 [UON38178.1]

116. Uroporphyrinogen methyltransferase, EC 2.1.1.107
   2 S-Adenosyl-L-methionine + Uroporphyrinogen III → H+ + Dihydrosirohydrochlorin + 2 S-Adenosyl-L-homocysteine  (cytoplasm)
   Genes: G_UON41129__46__1 [UON41129.1] or G_UON38327__46__1 [UON38327.1]

117. Sirohydrochlorin dehydrogenase (NAD), EC 1.3.1.76
   Nicotinamide adenine dinucleotide + Dihydrosirohydrochlorin → H+ + Sirohydrochlorin + Nicotinamide adenine dinucleotide - reduced  (cytoplasm)
   Genes: G_UON41129__46__1 [UON41129.1]

118. O-Phospho-4-hydroxy-L-threonine:2-oxoglutarate aminotransferase, EC 2.6.1.52
   2-Oxo-3-hydroxy-4-phosphobutanoate + L-Glutamate ⇌ 2-Oxoglutarate + O-Phospho-4-hydroxy-L-threonine  (cytoplasm)
   Genes: G_UON38465__46__1 [UON38465.1]

119. Gamma-glutamylcysteine synthetase, EC 6.3.2.2
   L-Cysteine + ATP + L-Glutamate → H+ + ADP + Phosphate + Gamma-L-Glutamyl-L-cysteine  (cytoplasm)
   Genes: G_UON39532__46__1 [UON39532.1]

120. Glutathione synthetase, EC 6.3.2.3
   ATP + Glycine + Gamma-L-Glutamyl-L-cysteine → H+ + Reduced glutathione + ADP + Phosphate  (cytoplasm)
   Genes: G_UON38043__46__1 [UON38043.1]

121. FAD reductase, EC 1.5.1.37, 1.5.1.36, 1.5.1.45
   H+ + Nicotinamide adenine dinucleotide - reduced + Flavin adenine dinucleotide oxidized → Flavin adenine dinucleotide reduced + Nicotinamide adenine dinucleotide  (cytoplasm)
   Genes: G_UON38140__46__1 [UON38140.1]

122. GTP diphosphokinase, EC 2.7.6.5
   ATP + GTP → H+ + Guanosine 3'-diphosphate 5'-triphosphate + AMP  (cytoplasm)
   Genes: G_UON38628__46__1 [UON38628.1]

123. Guanosine-5'-triphosphate,3'-diphosphate diphosphatase, EC 3.6.1.40, 3.6.1.11
   Guanosine 3'-diphosphate 5'-triphosphate + H2O → H+ + Phosphate + Guanosine 3',5'-bis(diphosphate)  (cytoplasm)
   Genes: G_UON41271__46__1 [UON41271.1] or G_UON41271__46__1 [UON41271.1]

124. Guanosine-3',5'-bis(diphosphate) 3'-diphosphatase, EC 3.1.7.2
   H2O + Guanosine 3',5'-bis(diphosphate) → GDP + Diphosphate  (cytoplasm)
   Genes: G_UON43212__46__1 [UON43212.1]

125. Guanosine 3'-diphosphate 5'-triphosphate 3'-diphosphatase, EC 3.1.7.2
   Guanosine 3'-diphosphate 5'-triphosphate + H2O → Diphosphate + GTP  (cytoplasm)
   Genes: G_UON43212__46__1 [UON43212.1]

126. Acyl-carrier protein synthase, EC 2.7.8.7
   Apoprotein + Coenzyme A → H+ + Adenosine 3',5'-bisphosphate + Acyl carrier protein  (cytoplasm)
   Genes: G_UON41448__46__1 [UON41448.1]

127. Aspartate 1-decarboxylase, EC 4.1.1.15, 4.1.1.11
   H+ + L-Aspartate → Beta-Alanine + CO2  (cytoplasm)
   Genes: G_UON38141__46__1 [UON38141.1]

128. Pantothenate synthase, EC 6.3.2.1
   Beta-Alanine + ATP + (R)-Pantoate → H+ + (R)-Pantothenate + Diphosphate + AMP  (cytoplasm)
   Genes: G_UON39446__46__1 [UON39446.1]

129. Pantothenate kinase, EC 2.7.1.33
   (R)-Pantothenate + ATP → H+ + ADP + D-4'-Phosphopantothenate  (cytoplasm)
   Genes: G_UON40146__46__1 [UON40146.1]

130. Phosphopantothenate-cysteine ligase, EC 6.3.2.5
   CTP + L-Cysteine + D-4'-Phosphopantothenate → H+ + Diphosphate + CMP + N-((R)-4-Phosphopantothenoyl)-L-cysteine  (cytoplasm)
   Genes: G_UON42117__46__1 [UON42117.1]

131. Phosphopantothenoylcysteine decarboxylase, EC 4.1.1.36
   H+ + N-((R)-4-Phosphopantothenoyl)-L-cysteine → Pantetheine 4'-phosphate + CO2  (cytoplasm)
   Genes: G_UON42117__46__1 [UON42117.1]

132. Pantetheine-phosphate adenylyltransferase, EC 2.7.7.3
   H+ + Pantetheine 4'-phosphate + ATP → Diphosphate + Dephospho-CoA  (cytoplasm)
   Genes: G_UON40802__46__1 [UON40802.1]

133. Dephospho-CoA kinase, EC 2.7.1.24
   ATP + Dephospho-CoA → H+ + ADP + Coenzyme A  (cytoplasm)
   Genes: G_UON39442__46__1 [UON39442.1]

134. NAD synthase (nh3), EC 6.3.5.1, 6.3.1.5
   Ammonium + ATP + Deamino-NAD+ → H+ + Nicotinamide adenine dinucleotide + Diphosphate + AMP  (cytoplasm)
   Genes: G_UON43688__46__1 [UON43688.1]

135. 1-Deoxy-D-xylulose kinase, EC 2.7.1
   1-deoxy-D-xylulose + ATP → H+ + ADP + 1-deoxy-D-xylulose 5-phosphate  (cytoplasm)
   Genes: G_UON39450__46__1 [UON39450.1]

136. Thiamine kinase, EC 2.7.1.89
   ATP + Thiamin → H+ + ADP + Thiamin monophosphate  (cytoplasm)
   Genes: G_UON39400__46__1 [UON39400.1] or G_UON40214__46__1 [UON40214.1]

137. GTP cyclohydrolase I, EC 3.5.4.16
   H2O + GTP → H+ + 2-Amino-4-hydroxy-6-(erythro-1,2,3-trihydroxypropyl)dihydropteridine triphosphate + Formate  (cytoplasm)
   Genes: G_UON38368__46__1 [UON38368.1] or G_UON38368__46__1 [UON38368.1] or G_UON42828__46__1 [UON42828.1]

138. Dihydroneopterin triphosphate pyrophosphatase, EC 3.6.1.67
   H2O + 2-Amino-4-hydroxy-6-(erythro-1,2,3-trihydroxypropyl)dihydropteridine triphosphate → H+ + Dihydroneopterin monophosphate + Diphosphate  (cytoplasm)
   Genes: G_UON39429__46__1 [UON39429.1]

139. Dihydroneopterin monophosphate dephosphorylase, EC 3.6.1.-
   Dihydroneopterin monophosphate + H2O → Phosphate + Dihydroneopterin  (cytoplasm)

140. Dihydroneopterin epimerase
   Dihydroneopterin ⇌ Dihydromonapterin  (cytoplasm)
   Genes: G_UON39614__46__1 [UON39614.1]

141. Dihydroneopterin aldolase reversible, EC 4.1.2.25
   Dihydroneopterin ⇌ 6-hydroxymethyl dihydropterin + Glycolaldehyde  (cytoplasm)
   Genes: G_UON39614__46__1 [UON39614.1]

142. 6-hydroxymethyl-dihydropterin pyrophosphokinase, EC 2.7.6.3
   ATP + 6-hydroxymethyl dihydropterin → H+ + 6-hydroxymethyl-dihydropterin pyrophosphate + AMP  (cytoplasm)
   Genes: G_UON39123__46__1 [UON39123.1]

143. 6-carboxy-5,6,7,8-tetrahydropterin synthase, EC 4.1.2.50
   H2O + 2-Amino-4-hydroxy-6-(erythro-1,2,3-trihydroxypropyl)dihydropteridine triphosphate → H+ + Inorganic triphosphate + 6-carboxy-5,6,7,8-tetrahydropterin + Acetaldehyde  (cytoplasm)
   Genes: G_UON42804__46__1 [UON42804.1]

144. Cob(I)alamin adenosyltransferase, EC 2.5.1.17
   H+ + Cob(I)alamin + ATP ⇌ Adenosylcobalamin + Inorganic triphosphate  (cytoplasm)
   Genes: G_UON40160__46__1 [UON40160.1]

145. Cobinamide adenyltransferase, EC 2.5.1.17
   H+ + ATP + Cobinamide ⇌ Inorganic triphosphate + Adenosyl cobinamide  (cytoplasm)
   Genes: G_UON40160__46__1 [UON40160.1]

146. Adenosyl cobinamide kinase, EC 2.7.1.156
   ATP + Adenosyl cobinamide → H+ + ADP + Adenosyl cobinamide phosphate  (cytoplasm)
   Genes: G_UON43809__46__1 [UON43809.1]

147. GDP diphosphokinase, EC 2.7.6.5
   ATP + GDP → H+ + Guanosine 3',5'-bis(diphosphate) + AMP  (cytoplasm)
   Genes: G_UON38628__46__1 [UON38628.1]

148. Erythrose 4-phosphate dehydrogenase, EC 1.2.1.72
   Nicotinamide adenine dinucleotide + D-Erythrose 4-phosphate + H2O ⇌ 2 H+ + Nicotinamide adenine dinucleotide - reduced + 4-Phospho-D-erythronate  (cytoplasm)
   Genes: G_UON41146__46__1 [UON41146.1]

149. Erythronate 4-phosphate (4per) dehydrogenase, EC 1.1.1.290
   Nicotinamide adenine dinucleotide + 4-Phospho-D-erythronate ⇌ H+ + 2-Oxo-3-hydroxy-4-phosphobutanoate + Nicotinamide adenine dinucleotide - reduced  (cytoplasm)
   Genes: G_UON39936__46__1 [UON39936.1] or G_UON39616__46__1 [UON39616.1] or G_UON39525__46__1 [UON39525.1] or G_UON39509__46__1 [UON39509.1] or G_UON39249__46__1 [UON39249.1] or G_UON37910__46__1 [UON37910.1] or G_UON43107__46__1 [UON43107.1] or G_UON42501__46__1 [UON42501.1] or G_UON42057__46__1 [UON42057.1] or G_UON43554__46__1 [UON43554.1]

150. FAD reductase, EC 1.5.1.45, 1.5.1.30
   H+ + Nicotinamide adenine dinucleotide phosphate - reduced + Flavin adenine dinucleotide oxidized → Flavin adenine dinucleotide reduced + Nicotinamide adenine dinucleotide phosphate  (cytoplasm)
   Genes: G_UON41214__46__1 [UON41214.1]

151. S-adenosylmethione:2-demthylmenaquinole methyltransferase (menaquinone 8), EC 2.1.1.163
   S-Adenosyl-L-methionine + 2-Demethylmenaquinol 8 → H+ + S-Adenosyl-L-homocysteine + Menaquinol 8  (cytoplasm)
   Genes: G_UON39500__46__1 [UON39500.1]

152. 7-cyano-7-carbaguanine synthase, EC 6.3.4.20
   Ammonium + ATP + 7-deaza-7-carboxyguanine → 7-cyano-7-carbaguanine + H+ + ADP + Phosphate + H2O  (cytoplasm)
   Genes: G_UON40532__46__1 [UON40532.1]

153. 7-cyano-7-deazaguanine reductase, EC 1.7.1.13
   7-cyano-7-carbaguanine + 3 H+ + 2 Nicotinamide adenine dinucleotide phosphate - reduced → 7-aminomethyl-7-deazaguanine + 2 Nicotinamide adenine dinucleotide phosphate  (cytoplasm)
   Genes: G_UON41456__46__1 [UON41456.1]

154. SUF [4Fe-4S] Transfer
   4 H+ + SufBCD with bound [4Fe-4S] cluster → SufBCD scaffold complex + [4Fe-4S] iron-sulfur cluster  (cytoplasm)
   Genes: G_UON42247__46__1 [UON42247.1]

155. Lipoyl(octanoyl) transferase
   H+ + Octanoyl-ACP (n-C8:0ACP) → Octanoate (protein bound) + Acyl carrier protein  (cytoplasm)
   Genes: G_UON40156__46__1 [UON40156.1]

156. Lipoate-ATP adenylate transferase, EC 6.3.1.20, 2.7.7.63
   ATP + Lipoate → Diphosphate + Lipoyl-AMP  (cytoplasm)
   Genes: G_UON43354__46__1 [UON43354.1]

157. Tyrosine lyase, EC 4.1.99.19
   L-Tyrosine + S-Adenosyl-L-methionine + Nicotinamide adenine dinucleotide phosphate - reduced → H+ + P-Cresol + L-Methionine + 5'-Deoxyadenosine + Nicotinamide adenine dinucleotide phosphate + Dehydroglycine  (cytoplasm)
   Genes: G_UON39491__46__1 [UON39491.1]

158. 4-Hydroxy-L-threonine kinase, EC 2.7.1
   ATP + 4-Hydroxy-L-threonine → H+ + ADP + O-Phospho-4-hydroxy-L-threonine  (cytoplasm)

159. 4-amino-2-methyl-5-phosphomethylpyrimidine synthetase
   Nicotinamide adenine dinucleotide + 5-amino-1-(5-phospho-D-ribosyl)imidazole + H2O → 3 H+ + 4-Amino-2-methyl-5-phosphomethylpyrimidine + Nicotinamide adenine dinucleotide - reduced + 2 Formate  (cytoplasm)
   Genes: G_UON40336__46__1 [UON40336.1]

160. 3-methyl-2-oxobutanoate hydroxymethyltransferase, EC 2.1.2.11
   3-Methyl-2-oxobutanoate + 5,10-Methylenetetrahydrofolate + H2O → 5,6,7,8-Tetrahydrofolate + 2-Dehydropantoate  (cytoplasm)
   Genes: G_UON39710__46__1 [UON39710.1]

161. 2-dehydropantoate 2-reductase, EC 1.1.1.169
   H+ + 2-Dehydropantoate + Nicotinamide adenine dinucleotide phosphate - reduced → Nicotinamide adenine dinucleotide phosphate + (R)-Pantoate  (cytoplasm)
   Genes: G_UON39915__46__1 [UON39915.1]

162. Glutathione hydralase (periplasmic), EC 3.4.19.13
   H2O + Reduced glutathione → Cys Gly + L-Glutamate  (periplasm)
   Genes: G_UON39108__46__1 [UON39108.1]

163. Chorismate pyruvate lyase, EC 4.1.3.40
   Chorismate → 4-Hydroxybenzoate + Pyruvate  (cytoplasm)
   Genes: G_UON43686__46__1 [UON43686.1]

164. Cyclic pyranopterin monophosphate synthase, EC 4.1.99.18
   H2O + GTP → Cyclic pyranopterin monophosphate + Diphosphate  (cytoplasm)
   Genes: G_UON43628__46__1 [UON43628.1] and G_UON41099__46__1 [UON41099.1]

165. NAD nucleosidase, EC 3.5.1.-, 3.2.2.5, 3.2.2.6
   Nicotinamide adenine dinucleotide + H2O → H+ + ADPribose + Nicotinamide  (cytoplasm)
   Genes: G_UON39479__46__1 [UON39479.1]

166. Nicotinamidase, EC 3.5.1.19
   Nicotinamide + H2O → Ammonium + Nicotinate  (cytoplasm)
   Genes: G_UON43811__46__1 [UON43811.1]

167. Nicotinic acid mononucleotide pyrophosphorylase, EC 6.3.4.21
   ATP + H2O + 5-Phospho-alpha-D-ribose 1-diphosphate + Nicotinate → ADP + Phosphate + Diphosphate + Nicotinate D-ribonucleotide  (cytoplasm)
   Genes: G_UON38632__46__1 [UON38632.1]

168. 2-succinyl-6-hydroxy-2,4-cyclohexadiene 1-carboxylate synthase, EC 4.2.99.20
   2-succinyl-5-enolpyruvyl-6-hydroxy-3-cyclohexene-1-carboxylate → 2-Succinyl-6-hydroxy-2,4-cyclohexadiene-1-carboxylate + Pyruvate  (cytoplasm)
   Genes: G_UON38227__46__1 [UON38227.1]

169. O-succinylbenzoate-CoA synthase, EC 4.2.1.113
   2-Succinyl-6-hydroxy-2,4-cyclohexadiene-1-carboxylate → O-Succinylbenzoate + H2O  (cytoplasm)
   Genes: G_UON42897__46__1 [UON42897.1]

170. L-aspartate oxidase, EC 1.4.3.16
   L-Aspartate + O2 → H+ + Hydrogen peroxide + Iminoaspartate  (cytoplasm)
   Genes: G_UON39716__46__1 [UON39716.1] or G_UON39716__46__1 [UON39716.1]

171. Quinolinate synthase, EC 2.5.1.72
   Dihydroxyacetone phosphate + Iminoaspartate → Quinolinate + Phosphate + 2 H2O  (cytoplasm)
   Genes: G_UON39715__46__1 [UON39715.1]

172. Nicotinate-nucleotide diphosphorylase (carboxylating), EC 2.4.2.19
   2 H+ + Quinolinate + 5-Phospho-alpha-D-ribose 1-diphosphate → Diphosphate + Nicotinate D-ribonucleotide + CO2  (cytoplasm)
   Genes: G_UON39305__46__1 [UON39305.1]

173. L-aspartate oxidase, EC 1.5.99
   L-Aspartate + Fumarate → H+ + Iminoaspartate + Succinate  (cytoplasm)
   Genes: G_UON39716__46__1 [UON39716.1] or G_UON39716__46__1 [UON39716.1]

174. L-aspartate oxidase
   L-Aspartate + Ubiquinone-8 → H+ + Ubiquinol-8 + Iminoaspartate  (cytoplasm)
   Genes: G_UON39716__46__1 [UON39716.1] or G_UON39716__46__1 [UON39716.1]

175. (L-seryl)adenylate synthase
   H+ + L-Serine + ATP ⇌ Diphosphate + L-seryl-AMP  (cytoplasm)
   Genes: G_UON43542__46__1 [UON43542.1]

176. Hydroxyethylthiazole kinase, EC 2.7.1.50
   ATP + 4-Methyl-5-(2-hydroxyethyl)-thiazole → H+ + ADP + 4-Methyl-5-(2-phosphoethyl)-thiazole  (cytoplasm)
   Genes: G_UON42281__46__1 [UON42281.1]

177. 1,4-dihydroxy-2-napthoyl-CoA synthase
   H+ + O-Succinylbenzoyl-CoA → H2O + 1,4-dihydroxy-2-napthoyl-CoA  (cytoplasm)
   Genes: G_UON37928__46__1 [UON37928.1]

178. 1,4-dihydroxy-2-napthoyl-CoA thioesterase
   H2O + 1,4-dihydroxy-2-napthoyl-CoA → H+ + 1,4-Dihydroxy-2-naphthoate + Coenzyme A  (cytoplasm)
   Genes: G_UON39256__46__1 [UON39256.1]

179. NADP phosphatase, EC 3.1.3.2, 3.1.3.-, 3.1.3.1
   Nicotinamide adenine dinucleotide phosphate + H2O → Nicotinamide adenine dinucleotide + Phosphate  (cytoplasm)
   Genes: G_UON41645__46__1 [UON41645.1]

180. Biotin sulfoxide reductase, EC 1.-.-.-
   H+ + Nicotinamide adenine dinucleotide phosphate - reduced + D-biotin d-sulfoxide → Nicotinamide adenine dinucleotide phosphate + H2O + Biotin  (cytoplasm)
   Genes: G_UON40894__46__1 [UON40894.1]

181. Malonyl-CoA methyltransferase
   S-Adenosyl-L-methionine + Malonyl CoA → Malonyl-CoA methyl ester + S-Adenosyl-L-homocysteine  (cytoplasm)

182. 3-Oxo-glutaryl-[ACP] methyl ester synthase
   H+ + Malonyl-CoA methyl ester + Malonyl-[acyl-carrier protein] → 3-Oxo-glutaryl-[acyl-carrier protein] methyl ester + Coenzyme A + CO2  (cytoplasm)
   Genes: G_UON38611__46__1 [UON38611.1]

183. 3-Oxo-glutaryl-[ACP] methyl ester reductase
   H+ + 3-Oxo-glutaryl-[acyl-carrier protein] methyl ester + Nicotinamide adenine dinucleotide phosphate - reduced → 3-Hydroxyglutaryl-[acyl-carrier protein] methyl ester + Nicotinamide adenine dinucleotide phosphate  (cytoplasm)
   Genes: G_UON38609__46__1 [UON38609.1]

184. 3-Oxo-glutaryl-[ACP] methyl ester dehydratase, EC 4.2.1.59
   3-Hydroxyglutaryl-[acyl-carrier protein] methyl ester → Enoylglutaryl-[acyl-carrier protein] methyl ester + H2O  (cytoplasm)
   Genes: G_UON37977__46__1 [UON37977.1] or G_UON43387__46__1 [UON43387.1]

185. Enoylglutaryl-[ACP] methyl ester reductase, EC 1.3.1.10
   H+ + Enoylglutaryl-[acyl-carrier protein] methyl ester + Nicotinamide adenine dinucleotide phosphate - reduced → Glutaryl-[acyl-carrier protein] methyl ester + Nicotinamide adenine dinucleotide phosphate  (cytoplasm)
   Genes: G_UON41150__46__1 [UON41150.1]

186. 3-Oxo-pimeloyl-[ACP] methyl ester synthase
   H+ + Glutaryl-[acyl-carrier protein] methyl ester + Malonyl-[acyl-carrier protein] → 3-Oxo-pimeloyl-[acyl-carrier protein] methyl ester + CO2 + Acyl carrier protein  (cytoplasm)
   Genes: G_UON38608__46__1 [UON38608.1]

187. 3-Oxo-pimeloyl-[ACP] methyl ester reductase
   H+ + 3-Oxo-pimeloyl-[acyl-carrier protein] methyl ester + Nicotinamide adenine dinucleotide phosphate - reduced → 3-Hydroxypimeloyl-[acyl-carrier protein] methyl ester + Nicotinamide adenine dinucleotide phosphate  (cytoplasm)
   Genes: G_UON38609__46__1 [UON38609.1]

188. 3-Oxo-pimeloyl-[ACP] methyl ester dehydratase, EC 4.2.1.59
   3-Hydroxypimeloyl-[acyl-carrier protein] methyl ester → Enoylpimeloyl-[acyl-carrier protein] methyl ester + H2O  (cytoplasm)
   Genes: G_UON37977__46__1 [UON37977.1] or G_UON43387__46__1 [UON43387.1]

189. Enoylpimeloyl-[ACP] methyl ester reductase, EC 1.3.1.10
   H+ + Enoylpimeloyl-[acyl-carrier protein] methyl ester + Nicotinamide adenine dinucleotide phosphate - reduced → Pimeloyl-[acyl-carrier protein] methyl ester + Nicotinamide adenine dinucleotide phosphate  (cytoplasm)
   Genes: G_UON41150__46__1 [UON41150.1]

190. Pimeloyl-[ACP] methyl ester esterase, EC 3.1.1.85
   Pimeloyl-[acyl-carrier protein] methyl ester + H2O → Pimeloyl-[acyl-carrier protein] + Methanol  (cytoplasm)
   Genes: G_UON41460__46__1 [UON41460.1]